Cardiolipin Biosynthesis CL(20:4(5Z,8Z,11Z,14Z)/18:2(9Z,11Z)/16:1(9Z)/16:0) (SMP0701691)

Organism: Rattus norvegicus
Category: Metabolite Pathway / Metabolic
Propagated by homology from SMP0241791

Summary
Cardiolipin (CL) is an important component of the inner mitochondrial membrane where it constitutes about 20% of the total lipid composition. It is essential for the optimal function of numerous enzymes that are involved in mitochondrial energy metabolism (Wikipedia). Cardiolipin biosynthesis occurs mainly in the mitochondria, but there also exists an alternative synthesis route for CDP-diacylglycerol that takes place in the endoplasmic reticulum. This second route may supplement this pathway. All membrane-localized enzymes are coloured dark green in the image. First, dihydroxyacetone phosphate (or glycerone phosphate) from glycolysis is used by the cytosolic enzyme glycerol-3-phosphate dehydrogenase [NAD(+)] to synthesize sn-glycerol 3-phosphate. Second, the mitochondrial outer membrane enzyme glycerol-3-phosphate acyltransferase esterifies an acyl-group to the sn-1 position of sn-glycerol 3-phosphate to form 1-acyl-sn-glycerol 3-phosphate (lysophosphatidic acid or LPA). Third, the enzyme 1-acyl-sn-glycerol-3-phosphate acyltransferase converts LPA into phosphatidic acid (PA or 1,2-diacyl-sn-glycerol 3-phosphate) by esterifying an acyl-group to the sn-2 position of the glycerol backbone. PA is then transferred to the inner mitochondrial membrane to continue cardiolipin synthesis. Fourth, magnesium-dependent phosphatidate cytidylyltransferase catalyzes the conversion of PA into CDP-diacylglycerol. Fifth, CDP-diacylglycerol--glycerol-3-phosphate 3-phosphatidyltransferase synthesizes phosphatidylglycerophosphate (PGP). Sixth, phosphatidylglycerophosphatase and protein-tyrosine phosphatase dephosphorylates PGP to form phosphatidylglycerol (PG). Last, cardiolipin synthase catalyzes the synthesis of cardiolipin by transferring a phosphatidyl group from a second CDP-diacylglycerol to PG. It requires a divalent metal cation cofactor.

References
PMID 15057822, PMID 22673903, PMID 15489334, PMID 15632090